One subsystem of modelPOA_new (euba/BacArena), a genome-scale metabolic model of Pseudomonas aeruginosa PAO1: 9 reactions and 11 genes.

reaction | equation | compartment | EC | gene rule | PMID
(S)-3-Hydroxydodecanoyl-CoA hydro-lyase | (S)-3-Hydroxydodecanoyl-CoA ⇌ H2O + 2-trans-Dodecenoyl-CoA | several | - | faoA or liuC or PA0744 or PA1748 or PA1821 | -
(S)-3-Hydroxybutanoyl-CoA:NAD+ oxidoreductase | (S)-3-Hydroxybutanoyl-CoA + NAD+ ⇌ H+ + NADH + Acetoacetyl-CoA | several | - | faoA or PA5188 or cdhA or PA2554 | -
(S)-Hydroxyoctanoyl-CoA:NAD+ oxidoreductase | NAD+ + (S)-Hydroxyoctanoyl-CoA ⇌ 3-Oxooctanoyl-CoA + H+ + NADH | several | - | faoA or PA5188 or cdhA or PA2554 | -
(S)-Hydroxyoctanoyl-CoA hydro-lyase | (S)-Hydroxyoctanoyl-CoA ⇌ H2O + trans-Oct-2-enoyl-CoA | several | - | faoA or liuC or PA0744 or PA1748 or PA1821 | -
1-Hydroxy-2-methyl-2-butenyl 4-diphosphate + 2 H+ >=<Isopentenyl diphosphate + H2O | 1-Hydroxy-2-methyl-2-butenyl 4-diphosphate + NADH + H+ ⇌ H2O + NAD+ + Isopentenyl diphosphate | several | - | lytB | -
(S)-Hydroxydecanoyl-CoA:NAD+ oxidoreductase | NAD+ + (S)-Hydroxydecanoyl-CoA ⇌ NADH + H+ + 3-Oxodecanoyl-CoA | several | - | faoA or PA5188 or cdhA or PA2554 | -
magnesium transport via ABC system irreversible | ATP + Magnesium[e] + H2O → ADP + Magnesium + Orthophosphate + H+ | several | - | mgtA | -
5mta transport irreversible, extracellular | 5'-Methylthioadenosine → 5'-Methylthioadenosine[e] | several | - | - | -
L-isoleucine transport in via proton symport | L-Isoleucine[e] + Sodium[e] → L-Isoleucine + Sodium | several | - | braB | -

Subsystem: Fructose and mannose metabolism